A KEGG organism pathway
Organism: Burkholderia sp. HB1 (Prokaryotes > Bacteria > Betaproteobacteria > Burkholderia) (part 6 of 11)
Projected from a reference pathway through KEGG orthologs, so not all of it need apply to this organism.

Reaction sequence 80 (genes listed for only part of it):
* Alternative to steps 4-5: 5'-Methylthioadenosine <=> S-Methyl-5-thio-D-ribose 1-phosphate. 5'-Methylthioadenosine + Orthophosphate <=> Adenine + S-Methyl-5-thio-D-ribose 1-phosphate (R01402, EC 2.4.2.28). Catalysed by purine-nucleoside/S-methyl-5'-thioadenosine phosphorylase / adenosine deaminase: AC233_07565.
Step 6: S-Methyl-5-thio-D-ribose 1-phosphate <=> S-Methyl-5-thio-D-ribulose 1-phosphate (R04420, EC 5.3.1.23). Catalysed by methylthioribose-1-phosphate isomerase: mtnA (AC233_29955).
Step 7: S-Methyl-5-thio-D-ribulose 1-phosphate <=> 2,3-Diketo-5-methylthiopentyl-1-phosphate. Reaction R07392. No gene is listed for this step.
Step 8: 2,3-Diketo-5-methylthiopentyl-1-phosphate <=> 2-Hydroxy-3-keto-5-methylthiopentenyl-1-phosphate. Reaction R07393. No gene is listed for this step.
Step 9: 2-Hydroxy-3-keto-5-methylthiopentenyl-1-phosphate <=> 1,2-Dihydroxy-5-(methylthio)pent-1-en-3-one. Reaction R07394. No gene is listed for this step.
Step 10: 1,2-Dihydroxy-5-(methylthio)pent-1-en-3-one <=> 4-Methylthio-2-oxobutanoic acid. Reaction R07364. No gene is listed for this step.
Step 11: 4-Methylthio-2-oxobutanoic acid <=> L-Methionine. 4-Methylthio-2-oxobutanoic acid + L-Glutamate <=> L-Methionine + 2-Oxoglutarate (R07396, EC 2.6.1.57). Catalysed by aromatic-amino-acid transaminase: AC233_05665, AC233_20485.

Reaction sequence 81 (genes listed for only part of it):
Step 1: Phenylacetic acid <=> Phenylacetyl-CoA. ATP + Phenylacetic acid + CoA <=> AMP + Diphosphate + Phenylacetyl-CoA (R02539, EC 6.2.1.30). Catalysed by phenylacetate-CoA ligase: AC233_15920.
Step 2: Phenylacetyl-CoA <=> 2-(1,2-Epoxy-1,2-dihydrophenyl)acetyl-CoA. Phenylacetyl-CoA + Oxygen + NADPH + H+ <=> 2-(1,2-Epoxy-1,2-dihydrophenyl)acetyl-CoA + H2O + NADP+ (R09838, EC 1.14.13.149). Catalysed by ring-1,2-phenylacetyl-CoA epoxidase subunit PaaA: AC233_16810; ring-1,2-phenylacetyl-CoA epoxidase subunit PaaB: AC233_16815; ring-1,2-phenylacetyl-CoA epoxidase subunit PaaC: AC233_16820; ring-1,2-phenylacetyl-CoA epoxidase subunit PaaD: AC233_16825; ring-1,2-phenylacetyl-CoA epoxidase subunit PaaE: AC233_16830.
Step 3: 2-(1,2-Epoxy-1,2-dihydrophenyl)acetyl-CoA <=> 2-Oxepin-2(3H)-ylideneacetyl-CoA (R09837, EC 5.3.3.18). Catalysed by 2-(1,2-epoxy-1,2-dihydrophenyl)acetyl-CoA isomerase: AC233_15910, AC233_33470.
Step 4: 2-Oxepin-2(3H)-ylideneacetyl-CoA <=> 3-Oxo-5,6-dehydrosuberyl-CoA semialdehyde. Reaction R09836. No gene is listed for this step.
Step 5: 3-Oxo-5,6-dehydrosuberyl-CoA semialdehyde <=> 3-Oxo-5,6-dehydrosuberyl-CoA. Reaction R09820. No gene is listed for this step.
Step 6: 3-Oxo-5,6-dehydrosuberyl-CoA <=> 5-Carboxy-2-pentenoyl-CoA. 3-Oxo-5,6-dehydrosuberyl-CoA + CoA <=> 5-Carboxy-2-pentenoyl-CoA + Acetyl-CoA (R09839, EC 2.3.1.223). Catalysed by 2-(1,2-epoxy-1,2-dihydrophenyl)acetyl-CoA isomerase: AC233_15910, AC233_33470.
Step 7: 5-Carboxy-2-pentenoyl-CoA <=> (3S)-3-Hydroxyadipyl-CoA. 5-Carboxy-2-pentenoyl-CoA + H2O <=> (3S)-3-Hydroxyadipyl-CoA (R06942, EC 4.2.1.17). Catalysed by enoyl-CoA hydratase: AC233_15895.
Step 8: (3S)-3-Hydroxyadipyl-CoA <=> 3-Oxoadipyl-CoA. (3S)-3-Hydroxyadipyl-CoA + NAD+ <=> 3-Oxoadipyl-CoA + NADH + H+ (R06941, EC 1.1.1.157). Catalysed by 3-hydroxybutyryl-CoA dehydrogenase: AC233_05515, AC233_25760.
Step 9: 3-Oxoadipyl-CoA <=> Succinyl-CoA. Succinyl-CoA + Acetyl-CoA <=> CoA + 3-Oxoadipyl-CoA (R00829, EC 2.3.1.16). Catalysed by acetyl-CoA acyltransferase: AC233_02120, AC233_08000.

Reaction sequence 82 (genes listed for only part of it):
Step 1: L-Tryptophan <=> L-Formylkynurenine. L-Tryptophan + Oxygen <=> L-Formylkynurenine (R00678, EC 1.13.11.11). Catalysed by tryptophan 2,3-dioxygenase: AC233_14655.
Step 2: L-Formylkynurenine <=> L-Kynurenine. L-Formylkynurenine + H2O <=> Formate + L-Kynurenine (R01959, EC 3.5.1.9). Catalysed by arylformamidase: AC233_14645.
Step 3: L-Kynurenine <=> 3-Hydroxy-L-kynurenine. Reaction R01960. No gene is listed for this step.
Step 4: 3-Hydroxy-L-kynurenine <=> 3-Hydroxyanthranilate. 3-Hydroxy-L-kynurenine + H2O <=> 3-Hydroxyanthranilate + L-Alanine (R02668, EC 3.7.1.3). Catalysed by kynureninase: AC233_14650.
Step 5: 3-Hydroxyanthranilate <=> 2-Amino-3-carboxymuconate semialdehyde. Reaction R02665. No gene is listed for this step.
Step 6: 2-Amino-3-carboxymuconate semialdehyde <=> Quinolinate. Quinolinate + H2O <=> 2-Amino-3-carboxymuconate semialdehyde (R04293). Non-enzymatic.
Step 7: Quinolinate <=> Nicotinate D-ribonucleotide. Reaction R03348 (AC233_14230), as in step 3 of reaction sequence 18.
Step 8: Nicotinate D-ribonucleotide <=> Deamino-NAD+. Reaction R03005 (AC233_05145), as in step 4 of reaction sequence 18.
Step 9: Deamino-NAD+ <=> NAD+. Reaction R00189 (AC233_22545), as in step 5 of reaction sequence 18. Alternatively: Reaction R00257 (AC233_04185, nadE), as in step 5 of reaction sequence 18.

Reaction sequence 83:
Step 1: L-Glutamine <=> Carbamoyl phosphate. 2 ATP + L-Glutamine + HCO3- + H2O <=> 2 ADP + Orthophosphate + L-Glutamate + Carbamoyl phosphate (R00575, EC 6.3.5.5). Catalysed by carbamoyl-phosphate synthase large subunit: carB (AC233_12840); carbamoyl-phosphate synthase small subunit: AC233_12845.
Step 2: Carbamoyl phosphate <=> N-Carbamoyl-L-aspartate. Carbamoyl phosphate + L-Aspartate <=> Orthophosphate + N-Carbamoyl-L-aspartate (R01397, EC 2.1.3.2). Catalysed by aspartate carbamoyltransferase catalytic subunit: pyrB (AC233_03205), AC233_23585.
Step 3: N-Carbamoyl-L-aspartate <=> (S)-Dihydroorotate. (S)-Dihydroorotate + H2O <=> N-Carbamoyl-L-aspartate (R01993, EC 3.5.2.3). Catalysed by dihydroorotase: AC233_03210, AC233_15255.
Step 4: (S)-Dihydroorotate <=> Orotate. (S)-Dihydroorotate + Quinone <=> Orotate + Hydroquinone (R01868, EC 1.3.5.2). Catalysed by dihydroorotate dehydrogenase: AC233_07025.
Step 5: Orotate + 5-Phospho-alpha-D-ribose 1-diphosphate <=> Orotidine 5'-phosphate. Orotidine 5'-phosphate + Diphosphate <=> Orotate + 5-Phospho-alpha-D-ribose 1-diphosphate (R01870, EC 2.4.2.10). Catalysed by orotate phosphoribosyltransferase: AC233_16880.
Step 6: Orotidine 5'-phosphate <=> UMP. Orotidine 5'-phosphate <=> UMP + CO2 (R00965, EC 4.1.1.23). Catalysed by orotidine-5'-phosphate decarboxylase: pyrF (AC233_15470).

Reaction sequence 84 (genes listed for only part of it):
Step 1: L-Leucine <=> 4-Methyl-2-oxopentanoate. L-Leucine + 2-Oxoglutarate <=> 4-Methyl-2-oxopentanoate + L-Glutamate (R01090, EC 2.6.1.42). Catalysed by branched-chain amino acid aminotransferase: AC233_14900.
Step 2: 4-Methyl-2-oxopentanoate + Enzyme N6-(lipoyl)lysine => [Dihydrolipoyllysine-residue (2-methylpropanoyl)transferase] S-(3-methylbutanoyl)dihydrolipoyllysine. Reaction R07601 then R07602. No gene is listed for this step.
Step 3: [Dihydrolipoyllysine-residue (2-methylpropanoyl)transferase] S-(3-methylbutanoyl)dihydrolipoyllysine <=> 3-Methylbutanoyl-CoA + Enzyme N6-(dihydrolipoyl)lysine. Reaction R04097. No gene is listed for this step.
Step 4: Enzyme N6-(dihydrolipoyl)lysine <=> Enzyme N6-(lipoyl)lysine. Reaction R07618 (AC233_09420, AC233_11790, AC233_27495), as in step 6 of reaction sequence 8.
Step 5: From the product of step 3: 3-Methylbutanoyl-CoA <=> 3-Methylcrotonyl-CoA. 3-Methylbutanoyl-CoA + FAD <=> 3-Methylcrotonyl-CoA + FADH2 (R04095, EC 1.3.8.4, 1.3.8.7). Catalysed by acyl-CoA dehydrogenase: AC233_05495; isovaleryl-CoA dehydrogenase: AC233_22265.
Step 6: 3-Methylcrotonyl-CoA <=> 3-Methylglutaconyl-CoA. ATP + 3-Methylcrotonyl-CoA + HCO3- <=> ADP + Orthophosphate + 3-Methylglutaconyl-CoA (R04138, EC 6.4.1.4). Catalysed by 3-methylcrotonyl-CoA carboxylase alpha subunit: AC233_22250; 3-methylcrotonyl-CoA carboxylase beta subunit: AC233_22260.
Step 7: 3-Methylglutaconyl-CoA <=> (S)-3-Hydroxy-3-methylglutaryl-CoA. (S)-3-Hydroxy-3-methylglutaryl-CoA <=> 3-Methylglutaconyl-CoA + H2O (R02085, EC 4.2.1.18). Catalysed by methylglutaconyl-CoA hydratase: AC233_22255.
Step 8: (S)-3-Hydroxy-3-methylglutaryl-CoA <=> Acetoacetate. (S)-3-Hydroxy-3-methylglutaryl-CoA <=> Acetyl-CoA + Acetoacetate (R01360, EC 4.1.3.4). Catalysed by hydroxymethylglutaryl-CoA lyase: AC233_01090, AC233_02850, AC233_26075, AC233_33830.

Reaction sequence 85 (genes listed for only part of it):
Step 1: Sulfur-carrier protein <=> Adenylyl-[sulfur-carrier protein]. Reaction R07459. No gene is listed for this step.
Step 2: Adenylyl-[sulfur-carrier protein] <=> Thiocarboxy-[sulfur-carrier protein]. Reaction R07461. No gene is listed for this step.
Step 3: New starting compound: Glycine <=> Iminoglycine. Glycine + Oxygen <=> Iminoglycine + Hydrogen peroxide (R07463, EC 1.4.3.19). Catalysed by glycine oxidase: AC233_16335.
Step 4: 1-Deoxy-D-xylulose 5-phosphate + Iminoglycine + Thiocarboxy-[sulfur-carrier protein] <=> 2-[(2R,5Z)-2-Carboxy-4-methylthiazol-5(2H)-ylidene]ethyl phosphate. 1-Deoxy-D-xylulose 5-phosphate + Iminoglycine + Thiocarboxy-[sulfur-carrier protein] <=> 2-[(2R,5Z)-2-Carboxy-4-methylthiazol-5(2H)-ylidene]ethyl phosphate + Sulfur-carrier protein + 2 H2O (R10247, EC 2.8.1.10). Catalysed by thiazole synthase: AC233_16325.
Step 5: 2-[(2R,5Z)-2-Carboxy-4-methylthiazol-5(2H)-ylidene]ethyl phosphate <=> 2-(2-Carboxy-4-methylthiazol-5-yl)ethyl phosphate. Reaction R09977. No gene is listed for this step.
Step 6: New starting compound: Aminoimidazole ribotide <=> 4-Amino-2-methyl-5-(phosphooxymethyl)pyrimidine. Aminoimidazole ribotide + S-Adenosyl-L-methionine <=> 4-Amino-2-methyl-5-(phosphooxymethyl)pyrimidine + 5'-Deoxyadenosine + L-Methionine + Formate + CO (R03472, EC 4.1.99.17). Catalysed by phosphomethylpyrimidine synthase: AC233_12135.
Step 7: 4-Amino-2-methyl-5-(phosphooxymethyl)pyrimidine <=> 4-Amino-5-hydroxymethyl-2-methylpyrimidine diphosphate. ATP + 4-Amino-2-methyl-5-(phosphooxymethyl)pyrimidine <=> ADP + 4-Amino-5-hydroxymethyl-2-methylpyrimidine diphosphate (R04509, EC 2.7.4.7). Catalysed by hydroxymethylpyrimidine/phosphomethylpyrimidine kinase: AC233_03175, AC233_10015.
Step 8: 4-Amino-5-hydroxymethyl-2-methylpyrimidine diphosphate + 2-(2-Carboxy-4-methylthiazol-5-yl)ethyl phosphate <=> Thiamin monophosphate. 4-Amino-5-hydroxymethyl-2-methylpyrimidine diphosphate + 2-(2-Carboxy-4-methylthiazol-5-yl)ethyl phosphate <=> Thiamin monophosphate + Diphosphate + CO2 (R10712, EC 2.5.1.3). Catalysed by thiamine-phosphate pyrophosphorylase: AC233_16320.
Step 9: Thiamin monophosphate <=> Thiamin diphosphate. ATP + Thiamin monophosphate <=> ADP + Thiamin diphosphate (R00617, EC 2.7.4.16). Catalysed by thiamine-monophosphate kinase: AC233_15450.

Reaction sequence 86 (genes listed for only part of it):
Step 1: D-Erythrose 4-phosphate <=> 4-Phospho-D-erythronate. Reaction R01825. No gene is listed for this step.
Step 2: 4-Phospho-D-erythronate <=> 2-Oxo-3-hydroxy-4-phosphobutanoate. Reaction R04210. No gene is listed for this step.
Step 3: 2-Oxo-3-hydroxy-4-phosphobutanoate <=> O-Phospho-4-hydroxy-L-threonine. O-Phospho-4-hydroxy-L-threonine + 2-Oxoglutarate <=> 2-Oxo-3-hydroxy-4-phosphobutanoate + L-Glutamate (R05085, EC 2.6.1.52). Catalysed by phosphoserine aminotransferase: AC233_13525.
Step 4: O-Phospho-4-hydroxy-L-threonine <=> 2-Amino-3-oxo-4-phosphonooxybutyrate. O-Phospho-4-hydroxy-L-threonine + NAD+ <=> 2-Amino-3-oxo-4-phosphonooxybutyrate + NADH + H+ (R05681, EC 1.1.1.262). Catalysed by 4-hydroxythreonine-4-phosphate dehydrogenase: pdxA (AC233_02185).
Step 5: 2-Amino-3-oxo-4-phosphonooxybutyrate <=> 3-Amino-2-oxopropyl phosphate. 2-Amino-3-oxo-4-phosphonooxybutyrate <=> 3-Amino-2-oxopropyl phosphate + CO2 (R07406, EC 1.1.1.262). Catalysed by 4-hydroxythreonine-4-phosphate dehydrogenase: pdxA.
Step 6: 3-Amino-2-oxopropyl phosphate <=> Pyridoxine phosphate. 3-Amino-2-oxopropyl phosphate + 1-Deoxy-D-xylulose 5-phosphate <=> Pyridoxine phosphate + Orthophosphate + 2 H2O (R05838, EC 2.6.99.2). Catalysed by pyridoxine 5-phosphate synthase: AC233_13005.
Step 7: Pyridoxine phosphate <=> Pyridoxal phosphate. Pyridoxine phosphate + Oxygen <=> Hydrogen peroxide + Pyridoxal phosphate (R00278, EC 1.4.3.5). Catalysed by pyridoxamine 5'-phosphate oxidase: AC233_14615.

Reaction sequence 87 (genes listed for only part of it):
Step 1: Xanthine <=> Urate. Reaction R02103 (AC233_20200, AC233_23975, AC233_20205, AC233_23970, AC233_02795, AC233_13670, AC233_02800, AC233_13675, AC233_20210, AC233_23965), as in step 7 of reaction sequence 31.
Step 2: Urate <=> 5-Hydroxyisourate. Reaction R02106 or R09514. No gene is listed for this step.
Step 3: 5-Hydroxyisourate <=> 5-Hydroxy-2-oxo-4-ureido-2,5-dihydro-1H-imidazole-5-carboxylate. 5-Hydroxyisourate + H2O <=> 5-Hydroxy-2-oxo-4-ureido-2,5-dihydro-1H-imidazole-5-carboxylate (R06601, EC 3.5.2.17). Catalysed by 5-hydroxyisourate hydrolase: AC233_09110.
Step 4: 5-Hydroxy-2-oxo-4-ureido-2,5-dihydro-1H-imidazole-5-carboxylate <=> (S)-Allantoin. 5-Hydroxy-2-oxo-4-ureido-2,5-dihydro-1H-imidazole-5-carboxylate <=> (S)-Allantoin + CO2 (R06604, EC 4.1.1.97). Catalysed by 2-oxo-4-hydroxy-4-carboxy-5-ureidoimidazoline decarboxylase: AC233_09130.
Step 5: (S)-Allantoin <=> Allantoate. (S)-Allantoin + H2O <=> Allantoate (R02425, EC 3.5.2.5). Catalysed by allantoinase: AC233_09135.
Step 6: Allantoate <=> Urea. Allantoate + H2O <=> (S)-Ureidoglycolate + Urea (R02422, EC 3.5.3.4). Catalysed by allantoicase: AC233_09125, AC233_15395.

Reaction sequence 88 (genes listed for only part of it):
Step 1: D-Glucose 1-phosphate <=> UDP-glucose. Reaction R00289 (AC233_08225, AC233_12545), as in step 3 of reaction sequence 46.
Step 2: UDP-glucose <=> UDP-glucuronate. UDP-glucose + H2O + 2 NAD+ <=> UDP-glucuronate + 2 NADH + 2 H+ (R00286, EC 1.1.1.22). Catalysed by UDPglucose 6-dehydrogenase: AC233_08145, AC233_13475.
Step 3: UDP-glucuronate <=> beta-D-Glucuronoside. Reaction R01383. No gene is listed for this step.
Step 4: beta-D-Glucuronoside <=> D-Glucuronate. Reaction R01478. No gene is listed for this step.
Step 5: D-Glucuronate <=> L-Gulonate. L-Gulonate + NADP+ <=> D-Glucuronate + NADPH + H+ (R01481, EC 1.1.1.2). Catalysed by alcohol dehydrogenase (NADP+): AC233_10265.
Step 6: L-Gulonate <=> L-Gulono-1,4-lactone. L-Gulono-1,4-lactone + H2O <=> L-Gulonate (R02933, EC 3.1.1.17). Catalysed by gluconolactonase: AC233_27550, AC233_27785.
Step 7: L-Gulono-1,4-lactone => Ascorbate. Reaction R03184 then R00647 or R10053. No gene is listed for this step.

Reaction sequence 89 (genes listed for only part of it):
Step 1: D-Glucuronate <=> D-Fructuronate. Reaction R01482. No gene is listed for this step.
Step 2: D-Fructuronate <=> D-Mannonate. D-Mannonate + NAD+ <=> D-Fructuronate + NADH + H+ (R02454, EC 1.1.1.57). Catalysed by fructuronate reductase: AC233_23705.
Step 3: D-Mannonate <=> 2-Dehydro-3-deoxy-D-gluconate. D-Mannonate <=> 2-Dehydro-3-deoxy-D-gluconate + H2O (R05606, EC 4.2.1.8). Catalysed by mannonate dehydratase: AC233_23700.
Step 4: 2-Dehydro-3-deoxy-D-gluconate <=> 2-Dehydro-3-deoxy-6-phospho-D-gluconate. ATP + 2-Dehydro-3-deoxy-D-gluconate <=> ADP + 2-Dehydro-3-deoxy-6-phospho-D-gluconate (R01541, EC 2.7.1.45). Catalysed by 2-dehydro-3-deoxygluconokinase: AC233_07595, AC233_08885.
Step 5: 2-Dehydro-3-deoxy-6-phospho-D-gluconate <=> Pyruvate + D-Glyceraldehyde 3-phosphate. Reaction R05605 (AC233_15310), as in step 4 of reaction sequence 45.

Reaction sequence 90 (genes listed for only part of it):
Step 1: Sedoheptulose 7-phosphate <=> D-glycero-beta-D-manno-Heptose 7-phosphate (R05645, EC 5.3.1.28). Catalysed by D-sedoheptulose 7-phosphate isomerase: AC233_00910.
Step 2: D-glycero-beta-D-manno-Heptose 7-phosphate <=> D-glycero-beta-D-manno-Heptose 1,7-bisphosphate. Reaction R05646. No gene is listed for this step.
Step 3: D-glycero-beta-D-manno-Heptose 1,7-bisphosphate <=> D-glycero-beta-D-manno-Heptose 1-phosphate. D-glycero-beta-D-manno-Heptose 1,7-bisphosphate + H2O <=> D-glycero-beta-D-manno-Heptose 1-phosphate + Orthophosphate (R05647, EC 3.1.3.82). Catalysed by D-glycero-D-manno-heptose 1,7-bisphosphate phosphatase: AC233_02220, AC233_23265.
Step 4: D-glycero-beta-D-manno-Heptose 1-phosphate <=> ADP-D-glycero-beta-D-manno-heptose. ATP + D-glycero-beta-D-manno-Heptose 1-phosphate <=> Diphosphate + ADP-D-glycero-beta-D-manno-heptose (R05644, EC 2.7.7.70). Catalysed by D-glycero-beta-D-manno-heptose 1-phosphate adenylyltransferase: AC233_01285.
Step 5: ADP-D-glycero-beta-D-manno-heptose <=> ADP-L-glycero-beta-D-manno-heptose (R05176, EC 5.1.3.20). Catalysed by ADP-L-glycero-D-manno-heptose 6-epimerase: AC233_13465.

Reaction sequence 91:
Step 1: Sulfate <=> Adenylyl sulfate. ATP + Sulfate <=> Diphosphate + Adenylyl sulfate (R00529, EC 2.7.7.4). Catalysed by bifunctional enzyme CysN/CysC: AC233_03300; sulfate adenylyltransferase subunit 1: AC233_03640; sulfate adenylyltransferase subunit 2: AC233_03305, AC233_03635.
Step 2: Adenylyl sulfate <=> 3'-Phosphoadenylyl sulfate. ATP + Adenylyl sulfate <=> ADP + 3'-Phosphoadenylyl sulfate (R00509, EC 2.7.1.25). Catalysed by bifunctional enzyme CysN/CysC: AC233_03300.
Step 3: 3'-Phosphoadenylyl sulfate <=> Sulfite. Thioredoxin + 3'-Phosphoadenylyl sulfate <=> Thioredoxin disulfide + Sulfite + Adenosine 3',5'-bisphosphate (R02021, EC 1.8.4.8). Catalysed by phosphoadenosine phosphosulfate reductase: AC233_03630.
Step 4: Sulfite <=> Hydrogen sulfide. Hydrogen sulfide + 3 NADP+ + 3 H2O <=> Sulfite + 3 NADPH + 3 H+ (R00858, EC 1.8.1.2). Catalysed by sulfite reductase (NADPH) hemoprotein beta-component: AC233_03620.

Reaction sequence 92 (genes listed for only part of it):
Step 1: D-Galacturonate <=> D-Tagaturonate. Reaction R01983. No gene is listed for this step.
Step 2: D-Tagaturonate <=> D-Altronate. D-Altronate + NAD+ <=> D-Tagaturonate + NADH + H+ (R02555, EC 1.1.1.58). Catalysed by tagaturonate reductase: AC233_22980.
Step 3: D-Altronate <=> 2-Dehydro-3-deoxy-D-gluconate. D-Altronate <=> 2-Dehydro-3-deoxy-D-gluconate + H2O (R01540, EC 4.2.1.7). Catalysed by altronate dehydratase large subunit: AC233_25830.
Step 4: 2-Dehydro-3-deoxy-D-gluconate <=> 2-Dehydro-3-deoxy-6-phospho-D-gluconate. Reaction R01541 (AC233_07595, AC233_08885), as in step 4 of reaction sequence 89.
Step 5: 2-Dehydro-3-deoxy-6-phospho-D-gluconate <=> Pyruvate + D-Glyceraldehyde 3-phosphate. Reaction R05605 (AC233_15310), as in step 4 of reaction sequence 45.

Reaction sequence 93 (genes listed for only part of it):
Step 1: Acetyl-CoA <=> Acetoacetyl-CoA. Reaction R00238 (AC233_01165, AC233_07575, AC233_07600, AC233_09265, AC233_22520, AC233_02120, AC233_08000), as in step 28 of reaction sequence 2.
Step 2: Acetoacetyl-CoA + Acetyl-CoA <=> (S)-3-Hydroxy-3-methylglutaryl-CoA. Reaction R01978. No gene is listed for this step.
Step 3: (S)-3-Hydroxy-3-methylglutaryl-CoA <=> Acetoacetate + Acetyl-CoA. Reaction R01360 (AC233_01090, AC233_02850, AC233_26075, AC233_33830), as in step 8 of reaction sequence 84.
Step 4: Acetoacetate <=> (R)-3-Hydroxybutanoate. (R)-3-Hydroxybutanoate + NAD+ <=> Acetoacetate + NADH + H+ (R01361, EC 1.1.1.30). Catalysed by 3-hydroxybutyrate dehydrogenase: AC233_05655, AC233_25505.
Step 5: From the product of step 3: Acetoacetate <=> Acetone. Acetoacetate <=> Acetone + CO2 (R01366, EC 4.1.1.4). Catalysed by acetoacetate decarboxylase: AC233_25510.

Reaction sequence 94 (genes listed for only part of it):
Step 1: L-Methionine <=> S-Adenosyl-L-methionine. Reaction R00177 (AC233_00700), as in step 1 of reaction sequence 80.
Step 2: S-Adenosyl-L-methionine <=> S-Adenosyl-L-homocysteine. S-Adenosyl-L-methionine + DNA cytosine <=> S-Adenosyl-L-homocysteine + 5-Methylcytosine in DNA (R04858, EC 2.1.1.37). Catalysed by DNA (cytosine-5)-methyltransferase 1: AC233_04375.
Step 3: S-Adenosyl-L-homocysteine <=> L-Homocysteine. S-Adenosyl-L-homocysteine + H2O <=> Adenosine + L-Homocysteine (R00192, EC 3.13.2.1). Catalysed by adenosylhomocysteinase: AC233_17100.
Step 4: L-Serine + L-Homocysteine <=> L-Cystathionine. Reaction R01290. No gene is listed for this step.

Reaction sequence 95 (genes listed for only part of it):
Step 1: Tetrahydrofolate <=> 5,10-Methylenetetrahydrofolate. Reaction R00945 (glyA), as in step 4 of reaction sequence 21.
Step 2: 5,10-Methylenetetrahydrofolate <=> 5,10-Methenyltetrahydrofolate. 5,10-Methylenetetrahydrofolate + NADP+ <=> 5,10-Methenyltetrahydrofolate + NADPH (R01220, EC 1.5.1.5). Catalysed by methylenetetrahydrofolate dehydrogenase (NADP+) / methenyltetrahydrofolate cyclohydrolase: AC233_11815.
Step 3: 5,10-Methenyltetrahydrofolate <=> 10-Formyltetrahydrofolate. 5,10-Methenyltetrahydrofolate + H2O <=> 10-Formyltetrahydrofolate + H+ (R01655, EC 3.5.4.9). Catalysed by methylenetetrahydrofolate dehydrogenase (NADP+) / methenyltetrahydrofolate cyclohydrolase: AC233_11815.
Step 4: 10-Formyltetrahydrofolate <=> Tetrahydrofolate. Reaction R00943. No gene is listed for this step.

Reaction sequence 96 (genes listed for only part of it):
Step 1: Pyruvate <=> (R)-2-Methylmalate. Reaction R07399. No gene is listed for this step.
Step 2: (R)-2-Methylmalate <=> 2-Methylmaleate. (R)-2-Methylmalate <=> 2-Methylmaleate + H2O (R03896, EC 4.2.1.35). Catalysed by 3-isopropylmalate/(R)-2-methylmalate dehydratase large subunit: AC233_03095, AC233_12325, AC233_25460; 3-isopropylmalate/(R)-2-methylmalate dehydratase small subunit: AC233_03100, AC233_25450.
Step 3: 2-Methylmaleate <=> D-erythro-3-Methylmalate. 2-Methylmaleate + H2O <=> D-erythro-3-Methylmalate (R03898, EC 4.2.1.35). Catalysed by 3-isopropylmalate/(R)-2-methylmalate dehydratase large subunit: AC233_03095, AC233_12325, AC233_25460; 3-isopropylmalate/(R)-2-methylmalate dehydratase small subunit: AC233_03100, AC233_25450.
Step 4: D-erythro-3-Methylmalate <=> 2-Oxobutanoate. 2-Oxobutanoate + CO2 + NADH + H+ <=> D-erythro-3-Methylmalate + NAD+ (R00994, EC 1.1.1.85). Catalysed by 3-isopropylmalate dehydrogenase: AC233_25445.

Reaction sequence 97 (genes listed for only part of it):
Step 1: UDP-glucose <=> UDP-glucuronate. Reaction R00286 (AC233_08145, AC233_13475), as in step 2 of reaction sequence 88.
Step 2: UDP-glucuronate <=> UDP-L-Ara4O. Reaction R07658. No gene is listed for this step.
Step 3: UDP-L-Ara4O <=> UDP-L-Ara4N. Reaction R07659. No gene is listed for this step.
Step 4: UDP-L-Ara4N <=> UDP-L-Ara4FN. Reaction R07660. No gene is listed for this step.
Step 5: UDP-L-Ara4FN <=> Undecaprenyl phosphate alpha-L-Ara4FN. UDP-L-Ara4FN + di-trans,poly-cis-Undecaprenyl phosphate <=> Undecaprenyl phosphate alpha-L-Ara4FN + UDP (R07661, EC 2.4.2.53). Catalysed by undecaprenyl-phosphate 4-deoxy-4-formamido-L-arabinose transferase: AC233_07350.
Step 6: Undecaprenyl phosphate alpha-L-Ara4FN <=> Undecaprenyl phosphate alpha-L-Ara4N. Undecaprenyl phosphate alpha-L-Ara4FN + H2O <=> Undecaprenyl phosphate alpha-L-Ara4N + Formate (R07662, EC 3.5.1.-). Catalysed by undecaprenyl phosphate-alpha-L-ara4FN deformylase: AC233_07335.

Reaction sequence 98 (genes listed for only part of it):
Step 1: D-Glyceraldehyde 3-phosphate <=> (5-Formylfuran-3-yl)methyl phosphate. (5-Formylfuran-3-yl)methyl phosphate + Orthophosphate + 2 H2O <=> 2 D-Glyceraldehyde 3-phosphate (R10935, EC 4.2.3.153). Catalysed by (5-formylfuran-3-yl)methyl phosphate synthase: AC233_22125.
Step 2: (5-Formylfuran-3-yl)methyl phosphate <=> [5-(Aminomethyl)furan-3-yl]methyl phosphate. Reaction R11038. No gene is listed for this step.
Step 3: [5-(Aminomethyl)furan-3-yl]methyl phosphate <=> [5-(Aminomethyl)furan-3-yl]methyl diphosphate. Reaction R11039. No gene is listed for this step.
Step 4: New starting compound: L-Tyrosine <=> Tyramine. Reaction R00736. No gene is listed for this step.
Step 5: Tyramine <=> gamma-Glutamyltyramine. ATP + Tyramine + L-Glutamate <=> ADP + Orthophosphate + gamma-Glutamyltyramine (R10902, EC 6.3.4.24). Catalysed by tyramine---L-glutamate ligase: AC233_22140.
Step 6: [5-(Aminomethyl)furan-3-yl]methyl diphosphate + gamma-Glutamyltyramine <=> (4-{4-[2-(gamma-L-Glutamylamino)ethyl]phenoxymethyl}furan-2-yl)methanamine. [5-(Aminomethyl)furan-3-yl]methyl diphosphate + gamma-Glutamyltyramine <=> (4-{4-[2-(gamma-L-Glutamylamino)ethyl]phenoxymethyl}furan-2-yl)methanamine + Diphosphate (R11040, EC 2.5.1.131). Catalysed by (4-(4-[2-(gamma-L-glutamylamino)ethyl]phenoxymethyl)furan-2-yl)methanamine synthase: AC233_22135.

Reaction sequence 99 (genes listed for only part of it):
Step 1: 5-(2-Hydroxyethyl)-4-methylthiazole <=> 4-Methyl-5-(2-phosphooxyethyl)thiazole. Reaction R04448. No gene is listed for this step.
Step 2: New starting compound: 4-Amino-5-hydroxymethyl-2-methylpyrimidine <=> 4-Amino-2-methyl-5-(phosphooxymethyl)pyrimidine. ATP + 4-Amino-5-hydroxymethyl-2-methylpyrimidine <=> ADP + 4-Amino-2-methyl-5-(phosphooxymethyl)pyrimidine (R03471, EC 2.7.1.49). Catalysed by hydroxymethylpyrimidine/phosphomethylpyrimidine kinase: AC233_03175, AC233_10015.
Step 3: 4-Amino-2-methyl-5-(phosphooxymethyl)pyrimidine <=> 4-Amino-5-hydroxymethyl-2-methylpyrimidine diphosphate. Reaction R04509 (AC233_03175, AC233_10015), as in step 7 of reaction sequence 85.
Step 4: 4-Amino-5-hydroxymethyl-2-methylpyrimidine diphosphate + 4-Methyl-5-(2-phosphooxyethyl)thiazole <=> Thiamin monophosphate. 4-Amino-5-hydroxymethyl-2-methylpyrimidine diphosphate + 4-Methyl-5-(2-phosphooxyethyl)thiazole <=> Diphosphate + Thiamin monophosphate (R03223, EC 2.5.1.3). Catalysed by thiamine-phosphate pyrophosphorylase: AC233_16320.

Reaction sequence 100 (genes listed for only part of it):
Step 1: Dimethylallyl diphosphate + Isopentenyl diphosphate <=> Geranyl diphosphate. Dimethylallyl diphosphate + Isopentenyl diphosphate <=> Diphosphate + Geranyl diphosphate (R01658, EC 2.5.1.1). Catalysed by farnesyl diphosphate synthase: AC233_25170.
Step 2: Geranyl diphosphate + Isopentenyl diphosphate <=> trans,trans-Farnesyl diphosphate. Geranyl diphosphate + Isopentenyl diphosphate <=> Diphosphate + trans,trans-Farnesyl diphosphate (R02003, EC 2.5.1.10). Catalysed by farnesyl diphosphate synthase: AC233_25170.
Step 3: trans,trans-Farnesyl diphosphate + Isopentenyl diphosphate <=> Geranylgeranyl diphosphate. Reaction R02061. No gene is listed for this step.

Reaction sequence 101 (genes listed for only part of it):
Step 1: D-Galactose <=> alpha-D-Galactose (R10619, EC 5.1.3.3). Catalysed by aldose 1-epimerase: AC233_15475, AC233_24840, AC233_34110.
Step 2: alpha-D-Galactose <=> alpha-D-Galactose 1-phosphate. Reaction R01092. No gene is listed for this step.
Step 3: alpha-D-Galactose 1-phosphate + UDP-glucose <=> UDP-alpha-D-galactose + D-Glucose 1-phosphate. Reaction R00955. No gene is listed for this step.
Step 4: UDP-alpha-D-galactose <=> UDP-glucose. UDP-glucose <=> UDP-alpha-D-galactose (R00291, EC 5.1.3.2). Catalysed by UDP-glucose 4-epimerase: AC233_03335, AC233_03425.

Reaction sequence 102:
Step 1: Starch <=> D-Glucose 1-phosphate. Starch + Orthophosphate <=> Amylose + D-Glucose 1-phosphate (R02111, EC 2.4.1.1). Catalysed by glycogen phosphorylase: AC233_23865, AC233_32255; 4-alpha-glucanotransferase: AC233_25350.
Step 2: D-Glucose 1-phosphate <=> D-Glucose 6-phosphate (R08639, EC 5.4.2.2). Catalysed by phosphomannomutase / phosphoglucomutase: AC233_03445.

Reaction sequence 103 (genes listed for only part of it):
Step 1: D-Arginine <=> 5-Guanidino-2-oxopentanoate. Reaction R11018. No gene is listed for this step.
Step 2: 5-Guanidino-2-oxopentanoate <=> L-Arginine. 5-Guanidino-2-oxopentanoate + NADH + H+ + Ammonia <=> L-Arginine + NAD+ + H2O (R11031, EC 1.4.1.25). Catalysed by L-arginine dehydrogenase: AC233_21940. Alternatively: 5-Guanidino-2-oxopentanoate + NADPH + H+ + Ammonia <=> L-Arginine + NADP+ + H2O (R11032, EC 1.4.1.25). Catalysed by L-arginine dehydrogenase: AC233_21940.

Reaction sequence 104 (genes listed for only part of it):
Step 1: Sedoheptulose 7-phosphate <=> D-glycero-alpha-D-manno-Heptose 7-phosphate (R09769, EC 5.3.1.28). Catalysed by D-sedoheptulose 7-phosphate isomerase: AC233_00910.
Step 2: D-glycero-alpha-D-manno-Heptose 7-phosphate <=> D-glycero-alpha-D-manno-Heptose 1,7-bisphosphate. Reaction R09770. No gene is listed for this step.
Step 3: D-glycero-alpha-D-manno-Heptose 1,7-bisphosphate <=> D-glycero-alpha-D-manno-Heptose 1-phosphate. D-glycero-alpha-D-manno-Heptose 1,7-bisphosphate + H2O <=> D-glycero-alpha-D-manno-Heptose 1-phosphate + Orthophosphate (R09771, EC 3.1.3.83). Catalysed by D-glycero-D-manno-heptose 1,7-bisphosphate phosphatase: AC233_02220, AC233_23265.
Step 4: D-glycero-alpha-D-manno-Heptose 1-phosphate <=> GDP-D-glycero-alpha-D-manno-heptose. Reaction R09772. No gene is listed for this step.

Name of this pathway: Metabolic pathways - Burkholderia sp. HB1
KEGG pathway buq01100
